One subsystem of Path2Models BMID000000141543, a genome-scale metabolic model of Pelodictyon luteolum (strain DSM 273): 1 reaction and 3 genes.
The model assigns no subsystems; reactions are grouped by the KEGG pathway of their KEGG reaction, so a group may be only a fragment of its pathway. Arrows are two-way because the pipeline did not curate directions.

- sedoheptulose 7-phosphate(2-) + 1-deoxy-1-imino-D-erythrose 4-phosphate ⇌ 3-amino-3-deoxy-D-fructose 6-phosphate + D-ribose 5-phosphate in the intracellular. sedoheptulose-7-phosphate:D-glyceraldehyde-3-phosphate glycolaldehydetransferase (EC 2.2.1.-, 2.2.1.1), encoded by Plut_0309 or Plut_1192 or Plut_1286.

Subsystem: Biosynthesis of ansamycins